Transport, periplasmatic in Escherichia coli 95 0083 (part 5 of 6)
Subsystem of AGORA2 Escherichia coli 95 0083, a genome-scale metabolic model of Escherichia coli 95 0083, version 2.01. It holds 1142 reactions.

- 3-(n-Morpholino)Propanesulfonic Acid [extracellular space] <=> 3-(n-Morpholino)Propanesulfonic Acid [periplasm]. 3-(n-Morpholino)Propanesulfonic Acid diffusion extracellular to periplasm, no gene assigned.
- ATP [cytosol] + Water [cytosol] + 3-(n-Morpholino)Propanesulfonic Acid [periplasm] => ADP [cytosol] + proton [cytosol] + 3-(n-Morpholino)Propanesulfonic Acid [cytosol] + hydrogenphosphate [cytosol]. MOPS transport via ABC system, periplasmatic, no gene assigned.
- Menaquinone 7 [cytosol] => Menaquinone 7 [periplasm]. Menaquinone 7 secretion, periplasmatic, no gene assigned.
- Menaquinone 7 [extracellular space] <=> Menaquinone 7 [periplasm]. Menaquinone 7 diffusion extracellular to periplasm, no gene assigned.
- Morphine 3-Glucuronide [extracellular space] <=> Morphine 3-Glucuronide [periplasm]. Morphine 3-Glucuronide diffusion extracellular to periplasm, no gene assigned.
- proton [periplasm] + Morphine 3-Glucuronide [periplasm] => proton [cytosol] + Morphine 3-Glucuronide [cytosol]. Glucuronate transport in via proton symport Morphine 3-Glucuronide, periplasmatic, no gene assigned.
- Morphine 6-Glucuronide [extracellular space] <=> Morphine 6-Glucuronide [periplasm]. Morphine 6-Glucuronide diffusion extracellular to periplasm, no gene assigned.
- proton [periplasm] + Morphine 6-Glucuronide [periplasm] => proton [cytosol] + Morphine 6-Glucuronide [cytosol]. Glucuronate transport in via proton symport Morphine 6-Glucuronide, periplasmatic, no gene assigned.
- Morphine [cytosol] => Morphine [periplasm]. beta-glucuronidase reaction product export Morphine, periplasmatic, no gene assigned.
- Morphine [extracellular space] <=> Morphine [periplasm]. Morphine diffusion extracellular to periplasm, no gene assigned.
- methanesulfonate [extracellular space] <=> methanesulfonate [periplasm]. methanesulfonate diffusion extracellular to periplasm, no gene assigned.
- ATP [cytosol] + Water [cytosol] + methanesulfonate [periplasm] => ADP [cytosol] + proton [cytosol] + methanesulfonate [cytosol] + hydrogenphosphate [cytosol]. methanesulfonate transport via ABC system (periplasm), periplasmatic, no gene assigned.
- 5-Methyltetrahydrofolate [cytosol] => 5-Methyltetrahydrofolate [periplasm]. Transport of Thf, Extracellular , periplasmatic, no gene assigned.
- Metronidazole Beta-D-Glucuronide [extracellular space] <=> Metronidazole Beta-D-Glucuronide [periplasm]. Metronidazole Beta-D-Glucuronide diffusion extracellular to periplasm, no gene assigned.
- proton [periplasm] + Metronidazole Beta-D-Glucuronide [periplasm] => proton [cytosol] + Metronidazole Beta-D-Glucuronide [cytosol]. Glucuronate transport in via proton symport Metronidazole Beta-D-Glucuronide, periplasmatic, no gene assigned.
- Metronidazole [cytosol] => Metronidazole [periplasm]. beta-glucuronidase reaction product export Metronidazole, periplasmatic, no gene assigned.
- Metronidazole [extracellular space] <=> Metronidazole [periplasm]. Metronidazole diffusion extracellular to periplasm, no gene assigned.
- Sodium [extracellular space] <=> Sodium [periplasm]. Sodium diffusion extracellular to periplasm, no gene assigned.
- proton [cytosol] + Nicotinate [cytosol] <=> proton [periplasm] + Nicotinate [periplasm]. Nicotinic acid transport by proton symport reversible, periplasmatic, no gene assigned.
- Nicotinate [extracellular space] <=> Nicotinate [periplasm]. Nicotinate diffusion extracellular to periplasm, no gene assigned.
- proton [periplasm] + Sodium [cytosol] <=> proton [cytosol] + Sodium [periplasm]. Sodium Proton Antiporter (H:Na Is 1:1), periplasmatic, no gene assigned.
- proton [cytosol] + Nicotinamide [cytosol] <=> proton [periplasm] + Nicotinamide [periplasm]. Nicotinamide transport by proton symport reversible, periplasmatic, no gene assigned.
- Nicotinamide [extracellular space] <=> Nicotinamide [periplasm]. Nicotinamide diffusion extracellular to periplasm, no gene assigned.
- Nitrosochloramphenicol [extracellular space] <=> Nitrosochloramphenicol [periplasm]. Nitrosochloramphenicol diffusion extracellular to periplasm, no gene assigned.
- Ammonium [periplasm] <=> Ammonium [cytosol]. Transport of Ammonium ion, periplasmatic, no gene assigned.
- Ammonium [extracellular space] <=> Ammonium [periplasm]. Ammonium diffusion extracellular to periplasm, no gene assigned.
- NMN [extracellular space] <=> NMN [periplasm]. NMN diffusion extracellular to periplasm, no gene assigned.
- NMN [periplasm] => NMN [cytosol]. NMN permease, periplasmatic, no gene assigned.
- Nitrite [extracellular space] <=> Nitrite [periplasm]. Nitrite diffusion extracellular to periplasm, no gene assigned.
- proton [periplasm] + Nitrite [periplasm] => proton [cytosol] + Nitrite [cytosol]. nitrite transport in via proton symport, irreversible, periplasmatic, no gene assigned.
- Nitrite [cytosol] + Nitrate [periplasm] => Nitrite [periplasm] + Nitrate [cytosol]. nitrate transport in via nitrite antiport, periplasmatic, no gene assigned.
- Nitrate [extracellular space] <=> Nitrate [periplasm]. Nitrate diffusion extracellular to periplasm, no gene assigned.
- ATP [cytosol] + Water [cytosol] + Nitrate [periplasm] => ADP [cytosol] + proton [cytosol] + Nitrate [cytosol] + hydrogenphosphate [cytosol]. nitrate transport via ABC system, periplasmatic (EC 3.6.3.26), no gene assigned.
- proton [periplasm] + Nitrate [periplasm] => proton [cytosol] + Nitrate [cytosol]. nitrate transport in via proton symport, periplasmatic, no gene assigned.
- Nisoldipine (M5) Glucuronide [extracellular space] <=> Nisoldipine (M5) Glucuronide [periplasm]. Nisoldipine (M5) Glucuronide diffusion extracellular to periplasm, no gene assigned.
- proton [periplasm] + Nisoldipine (M5) Glucuronide [periplasm] => proton [cytosol] + Nisoldipine (M5) Glucuronide [cytosol]. Glucuronate transport in via proton symport Nisoldipine (M5) Glucuronide, periplasmatic, no gene assigned.
- Nisoldipine (M5) [cytosol] => Nisoldipine (M5) [periplasm]. beta-glucuronidase reaction product export Nisoldipine (M5), periplasmatic, no gene assigned.
- Nisoldipine (M5) [extracellular space] <=> Nisoldipine (M5) [periplasm]. Nisoldipine (M5) diffusion extracellular to periplasm, no gene assigned.
- Norverapamil Glucuronide [extracellular space] <=> Norverapamil Glucuronide [periplasm]. Norverapamil Glucuronide diffusion extracellular to periplasm, no gene assigned.
- proton [periplasm] + Norverapamil Glucuronide [periplasm] => proton [cytosol] + Norverapamil Glucuronide [cytosol]. Glucuronate transport in via proton symport Norverapamil Glucuronide, periplasmatic, no gene assigned.
- Norverapamil [extracellular space] <=> Norverapamil [periplasm]. Norverapamil diffusion extracellular to periplasm, no gene assigned.
- Nitrazepam, Benzalin, Neozepam [extracellular space] <=> Nitrazepam, Benzalin, Neozepam [periplasm]. Nitrazepam, Benzalin, Neozepam diffusion extracellular to periplasm, no gene assigned.
- N-Hydroxylated Phenacetin Glucuronide [extracellular space] <=> N-Hydroxylated Phenacetin Glucuronide [periplasm]. N-Hydroxylated Phenacetin Glucuronide diffusion extracellular to periplasm, no gene assigned.
- N-Hydroxylated Phenacetin Glucuronide [periplasm] + proton [periplasm] => N-Hydroxylated Phenacetin Glucuronide [cytosol] + proton [cytosol]. Glucuronate transport in via proton symport N-Hydroxylated Phenacetin Glucuronide, periplasmatic, no gene assigned.
- N-Hydroxylated Phenacetin [cytosol] => N-Hydroxylated Phenacetin [periplasm]. beta-glucuronidase reaction product export N-Hydroxylated Phenacetin, periplasmatic, no gene assigned.
- N-Hydroxylated Phenacetin [extracellular space] <=> N-Hydroxylated Phenacetin [periplasm]. N-Hydroxylated Phenacetin diffusion extracellular to periplasm, no gene assigned.
- O2 [periplasm] => O2 [cytosol]. O2 transport in via diffusion, periplasmatic, no gene assigned.
- O2 [extracellular space] <=> O2 [periplasm]. O2 diffusion extracellular to periplasm, no gene assigned.
- octadecanoate (n-C18:0) [extracellular space] <=> octadecanoate (n-C18:0) [periplasm]. octadecanoate (n-C18:0) diffusion extracellular to periplasm, no gene assigned.
- proton [periplasm] + octadecanoate (n-C18:0) [periplasm] => proton [cytosol] + octadecanoate (n-C18:0) [cytosol]. Octadecanoate transport via proton symport, periplasmatic, no gene assigned.
- O-Desmethylepigalantamine Glucuronide [extracellular space] <=> O-Desmethylepigalantamine Glucuronide [periplasm]. O-Desmethylepigalantamine Glucuronide diffusion extracellular to periplasm, no gene assigned.
- proton [periplasm] + O-Desmethylepigalantamine Glucuronide [periplasm] => proton [cytosol] + O-Desmethylepigalantamine Glucuronide [cytosol]. Glucuronate transport in via proton symport O-Desmethylepigalantamine Glucuronide, periplasmatic, no gene assigned.
- O-Desmethylepigalantamine [cytosol] => O-Desmethylepigalantamine [periplasm]. beta-glucuronidase reaction product export O-Desmethylepigalantamine, periplasmatic, no gene assigned.
- O-Desmethylepigalantamine [extracellular space] <=> O-Desmethylepigalantamine [periplasm]. O-Desmethylepigalantamine diffusion extracellular to periplasm, no gene assigned.
- O-Desmethylgalantamine Glucuronide [extracellular space] <=> O-Desmethylgalantamine Glucuronide [periplasm]. O-Desmethylgalantamine Glucuronide diffusion extracellular to periplasm, no gene assigned.
- proton [periplasm] + O-Desmethylgalantamine Glucuronide [periplasm] => proton [cytosol] + O-Desmethylgalantamine Glucuronide [cytosol]. Glucuronate transport in via proton symport O-Desmethylgalantamine Glucuronide, periplasmatic, no gene assigned.
- O-Desmethylgalantamine [cytosol] => O-Desmethylgalantamine [periplasm]. beta-glucuronidase reaction product export O-Desmethylgalantamine, periplasmatic, no gene assigned.
- O-Desmethylgalantamine [extracellular space] <=> O-Desmethylgalantamine [periplasm]. O-Desmethylgalantamine diffusion extracellular to periplasm, no gene assigned.
- Etravarine Monohydroxylated Glucuronide (M7) [extracellular space] <=> Etravarine Monohydroxylated Glucuronide (M7) [periplasm]. Etravarine Monohydroxylated Glucuronide (M7) diffusion extracellular to periplasm, no gene assigned.
- proton [periplasm] + Etravarine Monohydroxylated Glucuronide (M7) [periplasm] => proton [cytosol] + Etravarine Monohydroxylated Glucuronide (M7) [cytosol]. Glucuronate transport in via proton symport Etravarine Monohydroxylated Glucuronide (M7), periplasmatic, no gene assigned.
- Etravarine Monohydroxylated (M1, M2, M3) [cytosol] => Etravarine Monohydroxylated (M1, M2, M3) [periplasm]. beta-glucuronidase reaction product export Etravarine Monohydroxylated (M1  M2  M3), periplasmatic, no gene assigned.
- Etravarine Monohydroxylated (M1, M2, M3) [extracellular space] <=> Etravarine Monohydroxylated (M1, M2, M3) [periplasm]. Etravarine Monohydroxylated (M1, M2, M3) diffusion extracellular to periplasm, no gene assigned.
- Phenobarbital O-Glucuronide [extracellular space] <=> Phenobarbital O-Glucuronide [periplasm]. Phenobarbital O-Glucuronide diffusion extracellular to periplasm, no gene assigned.
- proton [periplasm] + Phenobarbital O-Glucuronide [periplasm] => proton [cytosol] + Phenobarbital O-Glucuronide [cytosol]. Glucuronate transport in via proton symport Phenobarbital O-Glucuronide, periplasmatic, no gene assigned.
- P-Hydroxyphenobarbital [cytosol] => P-Hydroxyphenobarbital [periplasm]. beta-glucuronidase reaction product export P-Hydroxyphenobarbital, periplasmatic, no gene assigned.
- P-Hydroxyphenobarbital [extracellular space] <=> P-Hydroxyphenobarbital [periplasm]. P-Hydroxyphenobarbital diffusion extracellular to periplasm, no gene assigned.
- oxalate(2-) [cytosol] => oxalate(2-) [periplasm]. Oxalate secretion by diffusion, periplasmatic, no gene assigned.
- oxalate(2-) [extracellular space] <=> oxalate(2-) [periplasm]. oxalate(2-) diffusion extracellular to periplasm, no gene assigned.
- phenylacetate [extracellular space] <=> phenylacetate [periplasm]. phenylacetate diffusion extracellular to periplasm, no gene assigned.
- proton [periplasm] + phenylacetate [periplasm] <=> proton [cytosol] + phenylacetate [cytosol]. phenylacetate transport in via proton symporter, periplasmatic, no gene assigned.
- Lead [extracellular space] <=> Lead [periplasm]. Lead diffusion extracellular to periplasm, no gene assigned.
- ATP [cytosol] + Water [cytosol] + Lead [cytosol] => ADP [cytosol] + proton [cytosol] + Lead [periplasm] + hydrogenphosphate [cytosol]. Lead (Pb+2) ABC transporter, periplasmatic, no gene assigned.
- p-Cresol [extracellular space] <=> p-Cresol [periplasm]. p-Cresol diffusion extracellular to periplasm, no gene assigned.
- proton [periplasm] + p-Cresol [periplasm] <=> proton [cytosol] + p-Cresol [cytosol]. p-cresol transport via proton symport, periplasmatic, no gene assigned.
- Protoheme [extracellular space] <=> Protoheme [periplasm]. Protoheme diffusion extracellular to periplasm, no gene assigned.
- ATP [cytosol] + Water [cytosol] + Protoheme [periplasm] => ADP [cytosol] + proton [cytosol] + Protoheme [cytosol] + hydrogenphosphate [cytosol]. Heme transport via ABC system, periplasmatic, no gene assigned.
- L-phenylalanine [extracellular space] <=> L-phenylalanine [periplasm]. L-phenylalanine diffusion extracellular to periplasm, no gene assigned.
- proton [periplasm] + L-phenylalanine [periplasm] => proton [cytosol] + L-phenylalanine [cytosol]. L-phenylalanine transport via proton symport, periplasmatic, no gene assigned.
- L-phenylalanine [periplasm] <=> L-phenylalanine [cytosol]. Transport of L-Phenylalanine  via Diffusion, periplasmatic, no gene assigned.
- 3-(3-Hydroxyphenyl)Propionate Glucuronide [extracellular space] <=> 3-(3-Hydroxyphenyl)Propionate Glucuronide [periplasm]. 3-(3-Hydroxyphenyl)Propionate Glucuronide diffusion extracellular to periplasm, no gene assigned.
- proton [periplasm] + 3-(3-Hydroxyphenyl)Propionate Glucuronide [periplasm] => proton [cytosol] + 3-(3-Hydroxyphenyl)Propionate Glucuronide [cytosol]. Glucuronate transport in via proton symport 3-(3-Hydroxyphenyl)Propionate Glucuronide, periplasmatic, no gene assigned.
- p-hydroxyphenylpropionic acid [cytosol] => p-hydroxyphenylpropionic acid [periplasm]. beta-glucuronidase reaction product export 3-(3-hydroxyphenyl)propionate, periplasmatic, no gene assigned.
- p-hydroxyphenylpropionic acid [extracellular space] <=> p-hydroxyphenylpropionic acid [periplasm]. p-hydroxyphenylpropionic acid diffusion extracellular to periplasm, no gene assigned.
- Phenacetin Glucuronide [extracellular space] <=> Phenacetin Glucuronide [periplasm]. Phenacetin Glucuronide diffusion extracellular to periplasm, no gene assigned.
- proton [periplasm] + Phenacetin Glucuronide [periplasm] => proton [cytosol] + Phenacetin Glucuronide [cytosol]. Glucuronate transport in via proton symport Phenacetin Glucuronide, periplasmatic, no gene assigned.
- Pimelate [extracellular space] <=> Pimelate [periplasm]. Pimelate diffusion extracellular to periplasm, no gene assigned.
- Pimelate [periplasm] <=> Pimelate [cytosol]. pimelate transport via diffusion, reversible, periplasmatic, no gene assigned.
- ATP [cytosol] + Water [cytosol] + hydrogenphosphate [periplasm] => ADP [cytosol] + proton [cytosol] + 2 hydrogenphosphate [cytosol]. phosphate transport via ABC system, periplasmatic, no gene assigned.
- proton [periplasm] + hydrogenphosphate [periplasm] => proton [cytosol] + hydrogenphosphate [cytosol]. PIt6b irreversible, periplasmatic, no gene assigned.
- 3 Sodium [periplasm] + hydrogenphosphate [periplasm] => 3 Sodium [cytosol] + hydrogenphosphate [cytosol]. PIt7ir, periplasmatic, no gene assigned.
- hydrogenphosphate [extracellular space] <=> hydrogenphosphate [periplasm]. hydrogenphosphate diffusion extracellular to periplasm, no gene assigned.
- (R)-Pantothenate [extracellular space] <=> (R)-Pantothenate [periplasm]. (R)-Pantothenate diffusion extracellular to periplasm, no gene assigned.
- Sodium [periplasm] + (R)-Pantothenate [periplasm] => Sodium [cytosol] + (R)-Pantothenate [cytosol]. Pantothenate sodium symporter, periplasmatic, no gene assigned.
- proton [cytosol] + Propionate [cytosol] <=> proton [periplasm] + Propionate [periplasm]. Propionate transport via proton symport reversible, periplasmatic, no gene assigned.
- Propionate [extracellular space] <=> Propionate [periplasm]. propionate diffusion extracellular to periplasm, no gene assigned.
- Diphosphate [cytosol] => Diphosphate [periplasm]. Diphosphate exporter, periplasmatic, no gene assigned.
- Diphosphate [extracellular space] <=> Diphosphate [periplasm]. Diphosphate diffusion extracellular to periplasm, no gene assigned.
- Phenylpropanoate [extracellular space] <=> Phenylpropanoate [periplasm]. Phenylpropanoate diffusion extracellular to periplasm, no gene assigned.
- proton [periplasm] + Phenylpropanoate [periplasm] <=> proton [cytosol] + Phenylpropanoate [cytosol]. 3-phenylpropionate transport via proton symport, reversible, periplasmatic, no gene assigned.
- Probenecid Acyl Beta-D-Glucuronide [extracellular space] <=> Probenecid Acyl Beta-D-Glucuronide [periplasm]. Probenecid Acyl Beta-D-Glucuronide diffusion extracellular to periplasm, no gene assigned.
- proton [periplasm] + Probenecid Acyl Beta-D-Glucuronide [periplasm] => proton [cytosol] + Probenecid Acyl Beta-D-Glucuronide [cytosol]. Glucuronate transport in via proton symport Probenecid Acyl Beta-D-Glucuronide, periplasmatic, no gene assigned.
- Probenecid [cytosol] => Probenecid [periplasm]. beta-glucuronidase reaction product export Probenecid, periplasmatic, no gene assigned.
- Probenecid [extracellular space] <=> Probenecid [periplasm]. Probenecid diffusion extracellular to periplasm, no gene assigned.
- Prontosil Glucuronide [extracellular space] <=> Prontosil Glucuronide [periplasm]. Prontosil Glucuronide diffusion extracellular to periplasm, no gene assigned.
- proton [periplasm] + Prontosil Glucuronide [periplasm] => proton [cytosol] + Prontosil Glucuronide [cytosol]. Glucuronate transport in via proton symport Prontosil Glucuronide, periplasmatic, no gene assigned.
- Prontosil [cytosol] => Prontosil [periplasm]. beta-glucuronidase reaction product export Prontosil, periplasmatic, no gene assigned.
- Prontosil [extracellular space] <=> Prontosil [periplasm]. Prontosil diffusion extracellular to periplasm, no gene assigned.
- Propranolol Glucuronide [extracellular space] <=> Propranolol Glucuronide [periplasm]. Propranolol Glucuronide diffusion extracellular to periplasm, no gene assigned.
- proton [periplasm] + Propranolol Glucuronide [periplasm] => proton [cytosol] + Propranolol Glucuronide [cytosol]. Glucuronate transport in via proton symport Propranolol Glucuronide, periplasmatic, no gene assigned.
- Propranolol [cytosol] => Propranolol [periplasm]. beta-glucuronidase reaction product export Propranolol, periplasmatic, no gene assigned.
- Propranolol [extracellular space] <=> Propranolol [periplasm]. Propranolol diffusion extracellular to periplasm, no gene assigned.
- L-proline [extracellular space] <=> L-proline [periplasm]. L-proline diffusion extracellular to periplasm, no gene assigned.
- L-proline [periplasm] <=> L-proline [cytosol]. Transport of Proline via Pat4, periplasmatic, no gene assigned.
- ATP [cytosol] + Water [cytosol] + L-proline [periplasm] => ADP [cytosol] + proton [cytosol] + hydrogenphosphate [cytosol] + L-proline [cytosol]. L-proline transport via ABC system, periplasmatic, no gene assigned.
- proton [periplasm] + L-proline [periplasm] => proton [cytosol] + L-proline [cytosol]. L proline transport in via proton symport, periplasmatic, no gene assigned.
- Sodium [periplasm] + L-proline [periplasm] => Sodium [cytosol] + L-proline [cytosol]. Na+/Proline-L Symporter, periplasmatic, no gene assigned.
- Paroxetine Mii Glucuronide [extracellular space] <=> Paroxetine Mii Glucuronide [periplasm]. Paroxetine Mii Glucuronide diffusion extracellular to periplasm, no gene assigned.
- proton [periplasm] + Paroxetine Mii Glucuronide [periplasm] => proton [cytosol] + Paroxetine Mii Glucuronide [cytosol]. Glucuronate transport in via proton symport Paroxetine Mii Glucuronide, periplasmatic, no gene assigned.
- Paroxetine Mii [cytosol] => Paroxetine Mii [periplasm]. beta-glucuronidase reaction product export Paroxetine Mii, periplasmatic, no gene assigned.
- Paroxetine Mii [extracellular space] <=> Paroxetine Mii [periplasm]. Paroxetine Mii diffusion extracellular to periplasm, no gene assigned.
- Paroxetine Mi Glucuronide [extracellular space] <=> Paroxetine Mi Glucuronide [periplasm]. Paroxetine Mi Glucuronide diffusion extracellular to periplasm, no gene assigned.
- proton [periplasm] + Paroxetine Mi Glucuronide [periplasm] => proton [cytosol] + Paroxetine Mi Glucuronide [cytosol]. Glucuronate transport in via proton symport Paroxetine Mi Glucuronide, periplasmatic, no gene assigned.
- Paroxetine Mi [cytosol] => Paroxetine Mi [periplasm]. beta-glucuronidase reaction product export Paroxetine Mi, periplasmatic, no gene assigned.
- Paroxetine Mi [extracellular space] <=> Paroxetine Mi [periplasm]. Paroxetine Mi diffusion extracellular to periplasm, no gene assigned.
- pitavastatin-glucuronide [extracellular space] <=> pitavastatin-glucuronide [periplasm]. pitavastatin-glucuronide diffusion extracellular to periplasm, no gene assigned.
- proton [periplasm] + pitavastatin-glucuronide [periplasm] => proton [cytosol] + pitavastatin-glucuronide [cytosol]. Glucuronate transport in via proton symport pitavastatin-glucuronide, periplasmatic, no gene assigned.
- pitavastatin [cytosol] => pitavastatin [periplasm]. beta-glucuronidase reaction product export pitavastatin, periplasmatic, no gene assigned.
- pitavastatin [extracellular space] <=> pitavastatin [periplasm]. pitavastatin diffusion extracellular to periplasm, no gene assigned.
- pravastatin glucuronide [extracellular space] <=> pravastatin glucuronide [periplasm]. pravastatin glucuronide diffusion extracellular to periplasm, no gene assigned.
- proton [periplasm] + pravastatin glucuronide [periplasm] => proton [cytosol] + pravastatin glucuronide [cytosol]. Glucuronate transport in via proton symport pravastatin glucuronide, periplasmatic, no gene assigned.
- pravastatin [cytosol] => pravastatin [periplasm]. beta-glucuronidase reaction product export pravastatin, periplasmatic, no gene assigned.
- pravastatin [extracellular space] <=> pravastatin [periplasm]. pravastatin diffusion extracellular to periplasm, no gene assigned.
- Pyridoxamine [extracellular space] <=> Pyridoxamine [periplasm]. Pyridoxamine diffusion extracellular to periplasm, no gene assigned.
- ATP [cytosol] + Water [cytosol] + Pyridoxamine [periplasm] => ADP [cytosol] + proton [cytosol] + hydrogenphosphate [cytosol] + Pyridoxamine [cytosol]. Pyridoxamine transport via ECF transporter, periplasmatic, no gene assigned.
- Pyridoxine [extracellular space] <=> Pyridoxine [periplasm]. Pyridoxine diffusion extracellular to periplasm, no gene assigned.
- ATP [cytosol] + Water [cytosol] + Pyridoxine [periplasm] => ADP [cytosol] + proton [cytosol] + hydrogenphosphate [cytosol] + Pyridoxine [cytosol]. Pyridoxine transport via ECF transporter, periplasmatic, no gene assigned.
- Pyridoxal [extracellular space] <=> Pyridoxal [periplasm]. Pyridoxal diffusion extracellular to periplasm, no gene assigned.
- ATP [cytosol] + Water [cytosol] + Pyridoxal [periplasm] => ADP [cytosol] + proton [cytosol] + hydrogenphosphate [cytosol] + Pyridoxal [cytosol]. Pyridoxal transport via ECF transporter, periplasmatic, no gene assigned.
- Lactam N-Glucuronide Of R406 [extracellular space] <=> Lactam N-Glucuronide Of R406 [periplasm]. Lactam N-Glucuronide Of R406 diffusion extracellular to periplasm, no gene assigned.
- proton [periplasm] + Lactam N-Glucuronide Of R406 [periplasm] => proton [cytosol] + Lactam N-Glucuronide Of R406 [cytosol]. Glucuronate transport in via proton symport Lactam N-Glucuronide Of R406, periplasmatic, no gene assigned.
- R406 [cytosol] => R406 [periplasm]. beta-glucuronidase reaction product export R406, periplasmatic, no gene assigned.
- R406 [extracellular space] <=> R406 [periplasm]. R406 diffusion extracellular to periplasm, no gene assigned.
- Glucuronide R529 [extracellular space] <=> Glucuronide R529 [periplasm]. Glucuronide R529 diffusion extracellular to periplasm, no gene assigned.
- proton [periplasm] + Glucuronide R529 [periplasm] => proton [cytosol] + Glucuronide R529 [cytosol]. Glucuronate transport in via proton symport Glucuronide R529, periplasmatic, no gene assigned.
- R529 [cytosol] => R529 [periplasm]. beta-glucuronidase reaction product export R529, periplasmatic, no gene assigned.
- R529 [extracellular space] <=> R529 [periplasm]. R529 diffusion extracellular to periplasm, no gene assigned.
- R788 (Fostamatinib) [extracellular space] <=> R788 (Fostamatinib) [periplasm]. R788 (Fostamatinib) diffusion extracellular to periplasm, no gene assigned.
- regorafenib-N-ß-glucuronide [extracellular space] <=> regorafenib-N-ß-glucuronide [periplasm]. regorafenib-N-?î?Ö-glucuronide diffusion extracellular to periplasm, no gene assigned.
- proton [periplasm] + regorafenib-N-ß-glucuronide [periplasm] => proton [cytosol] + regorafenib-N-ß-glucuronide [cytosol]. Glucuronate transport in via proton symport regorafenib-glucuronide, periplasmatic, no gene assigned.
- Regorafenib [cytosol] => Regorafenib [periplasm]. beta-glucuronidase reaction product export regorafenib, periplasmatic, no gene assigned.
- Regorafenib [extracellular space] <=> Regorafenib [periplasm]. Regorafenib diffusion extracellular to periplasm, no gene assigned.
- Repaglinide Acyl-Beta-D-Glucuronide [extracellular space] <=> Repaglinide Acyl-Beta-D-Glucuronide [periplasm]. Repaglinide Acyl-Beta-D-Glucuronide diffusion extracellular to periplasm, no gene assigned.
- proton [periplasm] + Repaglinide Acyl-Beta-D-Glucuronide [periplasm] => proton [cytosol] + Repaglinide Acyl-Beta-D-Glucuronide [cytosol]. Glucuronate transport in via proton symport Repaglinide Acyl-Beta-D-Glucuronide, periplasmatic, no gene assigned.
- Repaglinide [cytosol] => Repaglinide [periplasm]. beta-glucuronidase reaction product export Repaglinide, periplasmatic, no gene assigned.
- Repaglinide [extracellular space] <=> Repaglinide [periplasm]. Repaglinide diffusion extracellular to periplasm, no gene assigned.
- Riboflavin [extracellular space] <=> Riboflavin [periplasm]. Riboflavin diffusion extracellular to periplasm, no gene assigned.
- proton [periplasm] + Riboflavin [periplasm] <=> proton [cytosol] + Riboflavin [cytosol]. riboflavin transport in via proton symport reversible, periplasmatic, no gene assigned.
- D-ribose [extracellular space] <=> D-ribose [periplasm]. D-ribose diffusion extracellular to periplasm, no gene assigned.
- ATP [cytosol] + Water [cytosol] + D-ribose [periplasm] => ADP [cytosol] + proton [cytosol] + hydrogenphosphate [cytosol] + D-ribose [cytosol]. D-ribose transport via ABC system, periplasmatic (EC 3.6.3.17), no gene assigned.
- ATP [cytosol] + Water [cytosol] + D-ribose [cytosol] => ADP [cytosol] + proton [cytosol] + hydrogenphosphate [cytosol] + D-ribose [periplasm]. D-ribose transport out via ABC system, periplasmatic, no gene assigned.
- SKF 104557 Carbamyl Glucuronide [extracellular space] <=> SKF 104557 Carbamyl Glucuronide [periplasm]. SKF 104557 Carbamyl Glucuronide diffusion extracellular to periplasm, no gene assigned.
- proton [periplasm] + SKF 104557 Carbamyl Glucuronide [periplasm] => proton [cytosol] + SKF 104557 Carbamyl Glucuronide [cytosol]. Glucuronate transport in via proton symport SKF 104557 Carbamyl Glucuronide, periplasmatic, no gene assigned.
- SKF 104557 (N-Despropyl Ropinirole) [cytosol] => SKF 104557 (N-Despropyl Ropinirole) [periplasm]. beta-glucuronidase reaction product export SKF 104557  (N-Despropyl Ropinirole), periplasmatic, no gene assigned.
- SKF 104557 (N-Despropyl Ropinirole) [extracellular space] <=> SKF 104557 (N-Despropyl Ropinirole) [periplasm]. SKF 104557  (N-Despropyl Ropinirole) diffusion extracellular to periplasm, no gene assigned.
- SKF 96990 Glucuronide [extracellular space] <=> SKF 96990 Glucuronide [periplasm]. SKF 96990 Glucuronide diffusion extracellular to periplasm, no gene assigned.
- proton [periplasm] + SKF 96990 Glucuronide [periplasm] => proton [cytosol] + SKF 96990 Glucuronide [cytosol]. Glucuronate transport in via proton symport SKF 96990 Glucuronide, periplasmatic, no gene assigned.
- SKF 96990 [cytosol] => SKF 96990 [periplasm]. beta-glucuronidase reaction product export SKF 96990, periplasmatic, no gene assigned.
- SKF 96990 [extracellular space] <=> SKF 96990 [periplasm]. SKF 96990 diffusion extracellular to periplasm, no gene assigned.
- SKF 89124 Glucuronide [extracellular space] <=> SKF 89124 Glucuronide [periplasm]. SKF 89124 Glucuronide diffusion extracellular to periplasm, no gene assigned.
- proton [periplasm] + SKF 89124 Glucuronide [periplasm] => proton [cytosol] + SKF 89124 Glucuronide [cytosol]. Glucuronate transport in via proton symport SKF 89124 Glucuronide, periplasmatic, no gene assigned.
- Hydroxy Ropinirole [cytosol] => Hydroxy Ropinirole [periplasm]. beta-glucuronidase reaction product export Hydroxy Ropinirole, periplasmatic, no gene assigned.
- Hydroxy Ropinirole [extracellular space] <=> Hydroxy Ropinirole [periplasm]. Hydroxy Ropinirole diffusion extracellular to periplasm, no gene assigned.
- rosuvastatin-glucuronide [extracellular space] <=> rosuvastatin-glucuronide [periplasm]. rosuvastatin-glucuronide diffusion extracellular to periplasm, no gene assigned.
- proton [periplasm] + rosuvastatin-glucuronide [periplasm] => proton [cytosol] + rosuvastatin-glucuronide [cytosol]. Glucuronate transport in via proton symport rosuvastatin-glucuronide, periplasmatic, no gene assigned.
- rosuvastatin [cytosol] => rosuvastatin [periplasm]. beta-glucuronidase reaction product export rosuvastatin, periplasmatic, no gene assigned.
- rosuvastatin [extracellular space] <=> rosuvastatin [periplasm]. rosuvastatin diffusion extracellular to periplasm, no gene assigned.
- R-6-Hydroxywarfarin Glucuronate [extracellular space] <=> R-6-Hydroxywarfarin Glucuronate [periplasm]. R-6-Hydroxywarfarin Glucuronate diffusion extracellular to periplasm, no gene assigned.
- R-6-Hydroxywarfarin Glucuronate [periplasm] + proton [periplasm] => R-6-Hydroxywarfarin Glucuronate [cytosol] + proton [cytosol]. Glucuronate transport in via proton symport R-6-Hydroxywarfarin Glucuronate, periplasmatic, no gene assigned.
- R-6-Hydroxywarfarin [cytosol] => R-6-Hydroxywarfarin [periplasm]. beta-glucuronidase reaction product export R-6-Hydroxywarfarin, periplasmatic, no gene assigned.
- R-6-Hydroxywarfarin [extracellular space] <=> R-6-Hydroxywarfarin [periplasm]. R-6-Hydroxywarfarin diffusion extracellular to periplasm, no gene assigned.
- R-7-Hydroxy Warfarin Glucuronate [extracellular space] <=> R-7-Hydroxy Warfarin Glucuronate [periplasm]. R-7-Hydroxy Warfarin Glucuronate diffusion extracellular to periplasm, no gene assigned.
- R-7-Hydroxy Warfarin Glucuronate [periplasm] + proton [periplasm] => R-7-Hydroxy Warfarin Glucuronate [cytosol] + proton [cytosol]. Glucuronate transport in via proton symport R-7-Hydroxy Warfarin Glucuronate, periplasmatic, no gene assigned.
- R-7-Hydroxywarfarin [cytosol] => R-7-Hydroxywarfarin [periplasm]. beta-glucuronidase reaction product export R-7-Hydroxywarfarin, periplasmatic, no gene assigned.
- R-7-Hydroxywarfarin [extracellular space] <=> R-7-Hydroxywarfarin [periplasm]. R-7-Hydroxywarfarin diffusion extracellular to periplasm, no gene assigned.
- R-8-Hydroxywarfarin Glucuronate [extracellular space] <=> R-8-Hydroxywarfarin Glucuronate [periplasm]. R-8-Hydroxywarfarin Glucuronate diffusion extracellular to periplasm, no gene assigned.
- R-8-Hydroxywarfarin Glucuronate [periplasm] + proton [periplasm] => R-8-Hydroxywarfarin Glucuronate [cytosol] + proton [cytosol]. Glucuronate transport in via proton symport R-8-Hydroxywarfarin Glucuronate, periplasmatic, no gene assigned.
- R-8-Hydroxywarfarin [cytosol] => R-8-Hydroxywarfarin [periplasm]. beta-glucuronidase reaction product export R-8-Hydroxywarfarin, periplasmatic, no gene assigned.
- R-8-Hydroxywarfarin [extracellular space] <=> R-8-Hydroxywarfarin [periplasm]. R-8-Hydroxywarfarin diffusion extracellular to periplasm, no gene assigned.
- Salicin [extracellular space] <=> Salicin [periplasm]. Salicin diffusion extracellular to periplasm, no gene assigned.
- Phosphoenolpyruvate [cytosol] + Salicin [periplasm] => Pyruvate [cytosol] + Salicin 6-phosphate [cytosol]. salicin transport via PEP:Pyr PTS, periplasmatic, no gene assigned.
- D-glucitol [extracellular space] <=> D-glucitol [periplasm]. D-glucitol diffusion extracellular to periplasm, no gene assigned.
- Phosphoenolpyruvate [cytosol] + D-glucitol [periplasm] => Pyruvate [cytosol] + D-Sorbitol 6-phosphate [cytosol]. D sorbitol transport via PEPPyr PTS, periplasmatic, no gene assigned.
- Sb-611855 (Intermediate Of M3) [cytosol] => Sb-611855 (Intermediate Of M3) [periplasm]. beta-glucuronidase reaction product export Sb-611855 (Intermediate Of M3), periplasmatic, no gene assigned.
- Sb-611855 (Intermediate Of M3) [extracellular space] <=> Sb-611855 (Intermediate Of M3) [periplasm]. Sb-611855 (Intermediate Of M3) diffusion extracellular to periplasm, no gene assigned.
- Sb_Y (Intermediate Of M4) [cytosol] => Sb_Y (Intermediate Of M4) [periplasm]. beta-glucuronidase reaction product export Sb_Y (Intermediate Of M4), periplasmatic, no gene assigned.
- Sb_Y (Intermediate Of M4) [extracellular space] <=> Sb_Y (Intermediate Of M4) [periplasm]. Sb_Y (Intermediate Of M4) diffusion extracellular to periplasm, no gene assigned.
- SCH 488128 [extracellular space] <=> SCH 488128 [periplasm]. SCH 488128 diffusion extracellular to periplasm, no gene assigned.
- proton [periplasm] + SCH 488128 [periplasm] => proton [cytosol] + SCH 488128 [cytosol]. Glucuronate transport in via proton symport SCH 488128, periplasmatic, no gene assigned.
- SCH 57871 Glucuronide [extracellular space] <=> SCH 57871 Glucuronide [periplasm]. SCH 57871 Glucuronide diffusion extracellular to periplasm, no gene assigned.
- proton [periplasm] + SCH 57871 Glucuronide [periplasm] => proton [cytosol] + SCH 57871 Glucuronide [cytosol]. Glucuronate transport in via proton symport SCH 57871 Glucuronide, periplasmatic, no gene assigned.